One subsystem of Roseibium_suaedae (AuReMe/HoloInteract), a genome-scale metabolic model of Roseibium suaedae: 7 reactions and 7 genes.

1. 3,4-dihydroxy-2-butanone-4-phosphate synthase
   D-ribulose 5-phosphate => H+ + formate + 1-deoxy-L-glycero-tetrulose 4-phosphate  (cytosol)
   Genes: BUA94_RS03740

2. 6,7-dimethyl-8-ribityllumazine synthase
   5-amino-6-(D-ribitylamino)uracil + 1-deoxy-L-glycero-tetrulose 4-phosphate => H+ + 6,7-dimethyl-8-(1-D-ribityl)lumazine + phosphate + 2 H2O  (cytosol)
   Genes: (BUA94_RS06440) or (BUA94_RS07315)

3. riboflavin synthase
   2 6,7-dimethyl-8-(1-D-ribityl)lumazine + H+ => 5-amino-6-(D-ribitylamino)uracil + riboflavin  (cytosol)
   Genes: BUA94_RS06435

4. bifunctional riboflavin kinase/FAD synthetase
   ATP + riboflavin => FMN + ADP + H+  (cytosol)
   Genes: BUA94_RS03015

5. bifunctional riboflavin kinase/FAD synthetase
   FMN + ATP + H+ <=> FAD + diphosphate  (cytosol)
   Genes: BUA94_RS03015

6. bifunctional diaminohydroxyphosphoribosylaminopyrimidine deaminase/5-amino-6-(5-phosphoribosylamino)uracil reductase RibD
   H+ + H2O + 2,5-diamino-6-(5-phospho-D-ribosylamino)pyrimidin-4(3H)-one => 5-amino-6-(5-phospho-D-ribosylamino)uracil + ammonium  (cytosol)
   Genes: BUA94_RS06430

7. bifunctional diaminohydroxyphosphoribosylaminopyrimidine deaminase/5-amino-6-(5-phosphoribosylamino)uracil reductase RibD
   5-amino-6-(5-phospho-D-ribosylamino)uracil + NADPH + H+ => 5-amino-6-(5-phospho-D-ribitylamino)uracil + NADP+  (cytosol)
   Genes: (BUA94_RS06430) or (BUA94_RS14400)

Subsystem: flavin biosynthesis I (bacteria and plants)